Vitamins and Cofactor Biosynthesis in Prevotella loescheii DSM 19665 JCM 12249 ATCC 15930
Subsystem of EMBL GEMs Prevotella loescheii DSM 19665 JCM 12249 ATCC 15930, a genome-scale metabolic model of Prevotella loescheii DSM 19665 JCM 12249 ATCC 15930. It holds 4 reactions and 2 genes.
The model file names no subsystems; reactions are grouped by the subsystem or pathway that their identifiers have in BiGG, VMH, KEGG or MetaCyc, so a group may be only a fragment of its pathway.

- 4-Amino-5-hydroxymethyl-2-methylpyrimidine + CTP -> 4-Amino-2-methyl-5-phosphomethylpyrimidine + CDP + H+ in the cytosol. Hydroxymethylpyrimidine kinase (CTP), encoded by F453_RS0109130.
- 4-Amino-5-hydroxymethyl-2-methylpyrimidine + UTP -> 4-Amino-2-methyl-5-phosphomethylpyrimidine + H+ + UDP in the cytosol. Hydroxymethylpyrimidine kinase (UTP), encoded by F453_RS0109130.
- 4-Amino-5-hydroxymethyl-2-methylpyrimidine + GTP -> 4-Amino-2-methyl-5-phosphomethylpyrimidine + GDP + H+ in the cytosol. Hydroxymethylpyrimidine kinase (GTP), encoded by F453_RS0109130.
- D-4'-Phosphopantothenate + CTP + L-Cysteine -> N-((R)-4-Phosphopantothenoyl)-L-cysteine + CDP + H+ + Phosphate in the cytosol. Phosphopantothenate-cysteine ligase (EC 6.3.2.5), encoded by coaBC.

Genes: F453_RS0109130, coaBC